AGORA2 Streptococcus pneumoniae GA49138: genome-scale metabolic model of Streptococcus pneumoniae GA49138 (version 2.01)
AGORA2 reconstructs the metabolism of human-associated microbes: drafts from KBase/ModelSEED refined with the DEMETER pipeline (Heinken et al. 2023, PMID 36658342).

The model has 1085 reactions, 938 metabolites and 629 genes. Metabolites by compartment: cytosol 798, extracellular space 140.

Subsystems (reactions, genes):
- Exchange/demand reaction: 153, 108
- Transport, extracellular: 137, 118
- Glycerophospholipid metabolism: 123, 16
- Fatty acid synthesis: 92, 3
- Nucleotide interconversion: 53, 24
- Cell wall biosynthesis: 52, 19
- Glycolysis/gluconeogenesis: 28, 27
- Folate metabolism: 23, 17
- Valine, leucine, and isoleucine metabolism: 22, 12
- Pyrimidine synthesis: 22, 15
- Ubiquinone and other terpenoid-quinone biosynthesis: 21, 0
- Starch and sucrose metabolism: 19, 7
- Methionine and cysteine metabolism: 18, 20
- Peptide metabolism: 18, 2
- Pentose phosphate pathway: 18, 18
- Aminosugar metabolism: 14, 18
- Arginine and proline metabolism: 12, 8
- Pyruvate metabolism: 12, 17
- Vitamin B12 metabolism: 11, 1
- Purine synthesis: 11, 10
- Vitamin B2 metabolism: 11, 9
- Glycine, serine, alanine, and threonine metabolism: 11, 8
- Phenylalanine metabolism: 11, 12
- NAD metabolism: 11, 9
- Galactose metabolism: 10, 14
- CoA synthesis: 9, 9
- Terpenoid backbone biosynthesis: 9, 1
- Thiamine metabolism: 9, 12
- Lysine metabolism: 8, 7
- Alanine and aspartate metabolism: 8, 11
- Tryptophan metabolism: 8, 10
- Plant polysaccharide degradation: 8, 1
- Purine catabolism: 7, 7
- Heme synthesis: 7, 2
- Fructose and mannose metabolism: 7, 7
- Pentose and glucuronate interconversions: 6, 4
- Glutamate metabolism: 6, 5
- Pyrimidine catabolism: 6, 6
- Glutathione metabolism: 5, 3
- Reactions with no subsystem: 5, 5
- Squalene and cholesterol synthesis: 5, 5
- Vitamin B6 metabolism: 4, 5
- Butanoate metabolism: 4, 6
- Nucleotide salvage pathway: 4, 4
- Urea cycle: 4, 2
- Tetrahydrobiopterin metabolism: 3, 2
- Cholesterol metabolism: 3, 2
- Hyaluronan metabolism: 3, 0
- Inositol phosphate metabolism: 3, 1
- Propanoate metabolism: 3, 4
- Tyrosine metabolism: 3, 4
- Fatty acid oxidation: 2, 3
- Drug metabolism: 2, 3
- Nucleotide sugar metabolism: 2, 2
- Lipopolysaccharide biosynthesis: 2, 2
- tRNA Charging: 2, 0
- ROS detoxification: 2, 2
- Benzoate degradation: 1, 1
- Ascorbate and aldarate metabolism: 1, 1
- Biotin metabolism: 1, 3
- Citric acid cycle: 1, 0
- Miscellaneous: 1, 1
- Biosynthesis of siderophore group nonribosomal peptides: 1, 1
- Glyoxylate and dicarboxylate metabolism: 1, 1
- Oxidative phosphorylation: 1, 1
- Lipoate metabolism: 1, 1
- Others: 1, 2
- Sulfur metabolism: 1, 2
- Methane metabolism: 1, 0
- Unassigned: 1, 3